2015_07_31_model (marichards/methanococcus), a genome-scale metabolic model of an organism or community that the file does not name: subsystems with one or two reactions

Protocatechuate branch of beta-ketoadipate pathway
- H + 4-Carboxymuconolactone -> 3-oxoadipate-enol-lactone + CO2 in the cytosol. 4-Carboxymuconolactone carboxy-lyase (EC 4.1.1.44), encoded by mmp0807 or mmp0486.

Glyoxylate Bypass
- H + Oxaloacetate + NADH -> L-Malate + NAD in the cytosol. (S)-malate:NAD+ oxidoreductase (EC 1.1.1.37), encoded by mmp0645.

Lysine Degradation
- L-Lysine <-> L-beta-Lysine in the cytosol. L-Lysine 2,3-aminomutase (EC 5.4.3.2), encoded by mmp0861.

Serine Biosynthesis
- NAD + 3-Phosphoglycerate <-> H + NADH + 3-Phosphonooxypyruvate in the cytosol. 3-Phospho-D-glycerate:NAD+ 2-oxidoreductase (EC 1.1.1.95), encoded by mmp1588 or mmp0870.

Polyamine Metabolism
- H + S-Adenosyl-L-methionine -> CO2 + S-Adenosylmethioninamine in the cytosol. S-Adenosyl-L-methionine carboxy-lyase (EC 4.1.1.50), encoded by mmp1583.
- Putrescine + S-Adenosylmethioninamine -> H + 5-Methylthioadenosine + Spermidine in the cytosol. S-Adenosylmethioninamine:putrescine 3-aminopropyltransferase (EC 2.5.1.16), encoded by mmp1584.

Selenocysteine Metabolism
- H2O + ATP + Selenide <-> 2 H + Phosphate + AMP + Selenophosphate in the cytosol. ATP:selenide, water phosphotransferase (EC 2.7.9.3), encoded by mmp1723.

Creatine and Creatinine Degradation
- H + H2O + Cytosine -> NH3 + Uracil in the cytosol. Cytosine aminohydrolase (EC 3.5.4.1), encoded by mmp0869.

Ribosome LSU (Bacteria)
- -> Protein_biosynthesis in the cytosol. Protein biosynthesis, encoded by mmp1060 and mmp0326 and mmp0946 and mmp0575 and mmp0397 and mmp1592 and mmp1255 and mmp1011 and mmp1026 and mmp1474 and mmp0697 and mmp1510 and mmp0263 and mmp1614 and mmp0584 and mmp1496 and mmp0414 and mmp1616.

Threonine and Homoserine Biosynthesis
- H2O + O-Phospho-L-homoserine -> H + L-Threonine + Phosphate in the cytosol. O-Phospho-L-homoserine phospho-lyase (adding water) (EC 4.2.3.1, 4.2.99.2), encoded by mmp0135.
- H2O + 4-Phosphonooxy-threonine -> H + Phosphate + 4-Hydroxy-L-threonine in the cytosol. O-Phospho-4-hydroxy-L-threonine phospho-lyase (adding water) (EC 4.2.3.1), encoded by mmp0135.

Acetoin, Butanediol Metabolism
- H + ALCTT -> CO2 + ACTN in the cytosol. 2-Acetolactate carboxy-lyase (EC 4.1.1.5), encoded by mmp0613.

Formaldehyde Assimilation: Ribulose Monophosphate Pathway
- D-fructose-6-phosphate + L-Glutamine <-> L-Glutamate + D-Glucosamine_phosphate in the cytosol. L-Glutamine:D-fructose-6-phosphate aminotransferase (hexose (EC 2.6.1.16), encoded by mmp1680.

DNA-Replication
- -> DNA_replication in the cytosol. DNA replication, encoded by (mmp0402 or mmp1397) and mmp1516 and mmp0594 and mmp0956 and mmp1286 and mmp0970.

Alanine Biosynthesis
- L-Alanine <-> D-Alanine in the cytosol. L-Alanine racemase (EC 5.1.1.1), encoded by mmp1512.

Folate Biosynthesis; Pentose Phosphate Pathway
- Sedoheptulose7-phosphate + Glyceraldehyde3-phosphate <-> D-fructose-6-phosphate + D-Erythrose4-phosphate in the cytosol. Sedoheptulose-7-phosphate:D-glyceraldehyde-3-phosphate (EC 2.2.1.2), encoded by mmp1308.

N-Linked Glycosylation in Bacteria
- UDP-N-acetylglucosamine <-> UDP-N-acetyl-D-galactosamine in the cytosol. UDP-N-acetyl-D-glucosamine 4-epimerase (EC 5.1.3.7), encoded by mmp1090.
- UDP-glucose <-> UDP-galactose in the cytosol. UDPglucose 4-epimerase (EC 5.1.3.2), encoded by mmp1090.

Valine, Leucine, and Isoleucine Biosynthesis
- ALCTT <-> 2-Oxo-3-hydroxyisovalerate in the cytosol. 2-Acetolactate methylmutase (EC 5.4.99.3, 1.1.1.86), encoded by mmp0654.

Phenylalanine and Tyrosine Branches from Chorismate
- Oxaloacetate + Pretyrosine <-> L-Aspartate + Prephenate in the cytosol. L-Aspartate:2-oxoglutarate aminotransferase (EC 2.6.1.57, 2.6.1.78), encoded by mmp1072 or mmp1527.
- H + Prephenate -> CO2 + H2O + Phenylpyruvate in the cytosol. Prephenate hydro-lyase (decarboxylating) (EC 4.2.1.51, 4.2.1.91), encoded by mmp1528.

Pyridoxin(Vitamin B6) Biosynthesis
- L-Glutamine + Glyceraldehyde3-phosphate + D-Ribulose5-phosphate -> 2 H + 3 H2O + Phosphate + L-Glutamate + Pyridoxal_phosphate in the cytosol. rxn05144, encoded by mmp0103 or mmp1656.

Branched Chain Amino Acid Degradation Regulons
- H + CoA + ATP + Acetoacetate -> PPi + AMP + Acetoacetyl-CoA in the cytosol. Acetoacetate:CoA ligase (AMP-forming) (EC 6.2.1.16), encoded by mmp0566.
- 2 Acetyl-CoA -> CoA + Acetoacetyl-CoA in the cytosol. Acetyl-CoA:acetyl-CoA C-acetyltransferase (EC 2.3.1.16, 2.3.1.9), encoded by mmp1212.

tRNA Modification (Bacteria); rRNA Modification (Bacteria)
- ribose-5-phosphate + Uracil -> H2O + Pseudouridine_5'-phosphate in the cytosol. Uracil hydro-lyase (adding D-ribose 5-phosphate) (EC 4.2.1.70), encoded by mmp0268.

Glycine Reductase, Sarcosine Reductase, and Betaine Reductase
- Reduced thioredoxin + H2O2 -> Oxidized thioredoxin + 2 H2O in the cytosol. hydrogen peroxide reductase (thioredoxin) (EC 1.11.1.-), encoded by mmp1635 or mmp0958.

Branched Chain Amino Acid Biosynthesis; Acetoin, Butanediol Metabolism
- 2-Hydroxyethyl-ThPP + 2-Oxobutyrate <-> 2-Aceto-2-hydroxybutanoate + TPP in the cytosol. (S)-2-Aceto-2-hydroxybutanoate pyruvate-lyase (carboxylating) (EC 2.2.1.6), encoded by mmp0651 and mmp0650.

tRNA Modification (Bacteria)
- -> RNA_transcription in the cytosol. RNA transcription, encoded by mmp1526 and mmp0323.

Nitrogen Fixation
- 16 H2O + 16 ATP + 4 Reducedferredoxin + N2 -> 6 H + 16 Phosphate + 16 ADP + 2 NH3 + 4 Oxidizedferredoxin + H2 in the cytosol. reduced ferredoxin:dinitrogen oxidoreductase (ATP-hydrolysing) (EC 1.18.6.1), encoded by mmp0853 and mmp0856 and mmp0857 and mmp0858 and mmp0859 and mmp0860.

Methionine Degradation
- H + Pyruvate + TPP -> CO2 + 2-Hydroxyethyl-ThPP in the cytosol. pyruvate:thiamin diphosphate acetaldehydetransferase (EC 1.2.4.1, 2.2.1.6, 4.1.1.1), encoded by mmp0651 and mmp0650.

Pyruvate Alanine Serine Interconversions
- H2O + L-Alanine + NAD <-> H + NADH + NH3 + Pyruvate in the cytosol. L-Alanine:NAD+ oxidoreductase (deaminating) (EC 1.4.1.1), encoded by mmp1513.

Sphingolipid Biosynthesis; Biotin Biosynthesis
- H + L-Alanine + Pimeloyl-CoA -> CO2 + CoA + 8-Amino-7-oxononanoate in the cytosol. 6-Carboxyhexanoyl-CoA:L-alanine C-carboxyhexanoyltransferase (EC 2.3.1.47), encoded by mmp1574.

Pentose Phosphate Pathway; De Novo Purine Biosynthesis
- ATP + ribose-5-phosphate <-> AMP + PRPP in the cytosol. ATP:D-ribose-5-phosphate pyrophosphotransferase (EC 2.7.6.1), encoded by mmp0410.

Pyruvate:Ferredoxin Oxidoreductase
- H + CO2 + Acetyl-CoA + Reducedferredoxin <-> CoA + Oxidizedferredoxin + Pyruvate in the cytosol. Pyruvate Oxidoreductase (EC 1.2.7.1), encoded by mmp1504 and mmp1502 and mmp1505 and mmp1507 and mmp1503 and mmp1506.

Sucrose Metabolism; Teichuronic Acid Biosynthesis
- H2O + 2 NAD + UDP-glucose <-> 3 H + 2 NADH + UDPglucuronate in the cytosol. UDPglucose:NAD+ oxidoreductase (EC 1.1.1.22), encoded by mmp0706.

tRNA Aminoacylation; Heme and Siroheme Biosynthesis
- H + ATP + L-Glutamate + tRNA-Glu -> PPi + AMP + L-Glutamyl-tRNA-Glu in the cytosol. L-Glutamate:tRNA(Glu) ligase (AMP-forming) (EC 6.1.1.17, 6.1.1.24), encoded by mmp1011.

cAMP Signaling in Bacteria; Purine Conversions
- Adenine + PRPP -> PPi + AMP in the cytosol. AMP:pyrophosphate phosphoribosyltransferase (EC 2.4.2.7, 2.4.2.8), encoded by mmp0660 or mmp0145.

Folate Biosynthesis; Tryptophan Synthesis
- L-Glutamine + Chorismate <-> L-Glutamate + ADC in the cytosol. chorismate:L-glutamine aminotransferase (EC 2.6.1.85), encoded by mmp1005.

L-Fucose Utilization
- L-Fuculose1-phosphate <-> Glycerone-phosphate + L-Lactaldehyde in the cytosol. L-Fuculose-1-phosphate lactaldehyde-lyase (EC 4.1.2.17), encoded by mmp1187.

HMG CoA Synthesis
- H + CoA + ATP + Palmitate -> PPi + AMP + Palmitoyl-CoA in the cytosol. Palmitate:CoA ligase (AMP-forming) (EC 6.2.1.3), encoded by mmp0566.

Histidine Biosynthesis; Purine Conversions
- L-Aspartate + GTP + IMP -> 2 H + Phosphate + Adenylosuccinate + GDP in the cytosol. IMP:L-aspartate ligase (GDP-forming) (EC 6.3.4.4), encoded by mmp1432.

cAMP Signaling in Bacteria
- ATP -> PPi + cAMP in the cytosol. ATP pyrophosphate-lyase (cyclizing) (EC 4.6.1.1), encoded by mmp1064 or mmp1120.

Methionine Biosynthesis/Degradation
- H2O + S-Adenosyl-homocysteine <-> Homocysteine + Adenosine in the cytosol. S-Adenosyl-L-homocysteine hydrolase (EC 3.3.1.1), encoded by mmp0920.

Lysine Biosynthesis DAP Pathway; Threonine and Homoserine Biosynthesis
- H + ATP + L-Aspartate <-> ADP + 4-Phospho-L-aspartate in the cytosol. ATP:L-aspartate 4-phosphotransferase (EC 2.7.2.4), encoded by mmp1017.

Branched Chain Amino Acid Synthesis; Acetoin, Butanediol Metabolism
- ALCTT + TPP <-> Pyruvate + 2-Hydroxyethyl-ThPP in the cytosol. 2-Acetolactate pyruvate-lyase (carboxylating) (EC 2.2.1.6), encoded by mmp0651 and mmp0650.

Peptidoglycan Biosynthesis; Amino Acid Biosynthesis
- ATP + NH3 + Undecaprenyl-diphospho-N-acetylmuramoyl-N-acetylglucosamine-L-alanyl-D-glutamyl-L-lysyl-D-alanyl-D-alanine -> H + Phosphate + ADP + Undecaprenyl-diphospho-N-acetylmuramoyl-N-acetylglucosamine-L-alanyl-D-glutaminyl-L-lysyl-D-alanyl-D-alanine in the cytosol. Undecaprenyl-diphospho-N-acetylmuramoyl-(N-acetylglucosamine)- (EC 6.3.1.2), encoded by mmp1206.

Glycolysis and Gluconeogenesis; Theronine and Homoserine Biosynthesis
- 2-Phospho-D-glycerate <-> 3-Phosphoglycerate in the cytosol. 2-Phospho-D-glycerate 2,3-phosphomutase (EC 5.4.2.1, 5.4.2.4), encoded by mmp0598 or mmp1439 or mmp0112.

Glycogen Metabolism
- H + Phosphate + Glycogen <-> Glucose-1-phosphate + glycogenn-1 in the cytosol. cpd00155 phosphorylase (EC 2.4.1.1), encoded by mmp1220.

Thioredoxin-disulfide Reductase; Pyrimidine Conversions
- H + Oxidized thioredoxin + NADPH <-> Reduced thioredoxin + NADP in the cytosol. TRDR (EC 1.6.4.5, 1.8.1.9), encoded by mmp0959.

Sucrose Metabolism
- UTP + Glucose-1-phosphate <-> PPi + UDP-glucose in the cytosol. UTP:alpha-D-glucose-1-phosphate uridylyltransferase (EC 2.7.7.9), encoded by mmp1091.

Peptide Methionine Sufoxide Reductase
- Oxidized thioredoxin + L-Methionine + H2O <-> Reduced thioredoxin + L-Methionine_S-oxide in the cytosol. L-methionine:oxidized-thioredoxin S-oxidoreductase (EC 1.8.4.13, 1.8.4.14), encoded by mmp0848.

Lysine Biosynthesis; Threonine and Homoserine Biosynthesis
- NADPH + 4-Phospho-L-aspartate -> NADP + Phosphate + L-Aspartate4-semialdehyde in the cytosol. L-Aspartate-4-semialdehyde:NADP+ oxidoreductase (phosphorylating) (EC 1.2.1.11), encoded by mmp1391.

Glycine and Serine Utilization
- NAD + Dihydrolipolprotein <-> H + NADH + Lipoylprotein in the cytosol. dihydrolipoylprotein:NAD+ oxidoreductase (EC 1.8.1.4), encoded by mmp1332.

Isoprenoid Biosynthesis
- Isopentenyldiphosphate + Farnesyldiphosphate -> PPi + trans_trans_cis-Geranylgeranyl_diphosphate in the cytosol. Farnesyl diphosphate:Isopentenyl diphosphate farnesyl transferase (EC 2.5.1.-), encoded by mmp1345.

Mannose Metabolism
- D-mannose-6-phosphate <-> D-Mannose1-phosphate in the cytosol. D-Mannose 6-phosphate 1,6-phosphomutase (EC 5.4.2.8), encoded by mmp1372 or mmp1077.

Succinate Dehydrogenase
- Fumarate + FADH2 -> Succinate + FAD in the cytosol. Succinate:(acceptor) oxidoreductase (EC 1.3.99.1), encoded by mmp1277 and mmp1067.

Coenzyme B12 Synthesis
- H + Precorrin_8 <-> Hydrogenobyrinate in the cytosol. Precorrin 8X 11,12-methylmutase (EC 5.4.1.2), encoded by mmp0330.

Glycine and Serine Utilization; Serine Biosynthesis
- H2O + phosphoserine -> H + Phosphate + L-Serine in the cytosol. L-O-Phosphoserine phosphohydrolase (EC 3.1.3.3), encoded by mmp0542 or mmp0541.

HPr Catabolite Repression System
- H2O + PPi -> 2 H + 2 Phosphate in the cytosol. Pyrophosphate phosphohydrolase (EC 3.6.1.1), encoded by mmp0219.

Polyamine Metabnolism; Arginine and Ornithine Degradation
- H2O + Agmatine -> Putrescine + Urea in the cytosol. Agmatine amidinohydrolase (EC 3.5.3.11), encoded by mmp1585.

Non-Growth Associated Maintenance
- H2O + ATP -> H + Phosphate + ADP in the cytosol. ATP phosphohydrolase (protein-secreting) (EC 3.6.1.3, 3.6.1.5, 3.6.1.8, 3.6.1.15, 3.6.3.1, 3.6.3.2, 3.6.3.3, 3.6.3.4, 3.6.3.5, 3.6.3.6, 3.6.3.7, 3.6.3.8, 3.6.3.9, 3.6.3.10, 3.6.3.11, 3.6.3.12, 3.6.3.14, 3.6.3.15, 3.6.3.16, 3.6.3.17, 3.6.3.18, 3.6.3.19, 3.6.3.20, 3.6.3.21, 3.6.3.22, 3.6.3.23, 3.6.3.24, 3.6.3.25, 3.6.3.26, 3.6.3.27, 3.6.3.28, 3.6.3.29, 3.6.3.30, 3.6.3.31, 3.6.3.32, 3.6.3.33, 3.6.3.34, 3.6.3.35, 3.6.3.36, 3.6.3.37, 3.6.3.38, 3.6.3.39, 3.6.3.40, 3.6.3.41, 3.6.3.42, 3.6.3.43, 3.6.3.44, 3.6.3.46, 3.6.3.47, 3.6.3.48, 3.6.3.49, 3.6.3.50, 3.6.3.51, 3.6.3.52, 3.6.3.53, 3.6.4.1, 3.6.4.2, 3.6.4.3, 3.6.4.4, 3.6.4.5, 3.6.4.6, 3.6.4.7, 3.6.4.8, 3.6.4.9, 3.6.4.10, 3.6.4.11, 3.6.1.-), no gene assigned.

Hydroxyaromatic Decarboxylase Family
- H + 3-Octaprenyl-4-hydroxybenzoate -> CO2 + 2-Octaprenylphenol in the cytosol. Octaprenyl-hydroxybenzoate decarboxylase (EC 4.1.1.-), encoded by mmp1288 and mmp1552.

Sulfate Assimilation
- 4 H + Sulfite + 3 NADPH -> 3 H2O + 3 NADP + H2S in the cytosol. hydrogen-sulfide:NADP+ oxidoreductase (EC 1.8.1.2, 1.8.2.2), encoded by mmp0078.
- H + ATP + Sulfate -> PPi + APS in the cytosol. ATP:sulfate adenylyltransferase (EC 2.7.7.4), encoded by mmp0941.

dTDP-Rhamnose Synthesis
- TTP + Glucose-1-phosphate -> PPi + dTDPglucose in the cytosol. dTTP:alpha-D-glucose-1-phosphate thymidylyltransferase (EC 2.7.7.24, 2.7.7.33), encoded by mmp1076.
- dTDPglucose -> H2O + dTDP-4-oxo-6-deoxy-D-glucose in the cytosol. dTDPglucose 4,6-hydro-lyase (EC 4.2.1.46), encoded by mmp1090.

Glycine and Serine Utilization; Serine Biosynthesis; Pyridoxin Biosynthesis
- 3-Phosphonooxypyruvate + L-Glutamate -> 2-Oxoglutarate + phosphoserine in the cytosol. 3-Phosphoserine:2-oxoglutarate aminotransferase (EC 2.6.1.52), encoded by mmp0391.

Glutathione: Biosynthesis and gamma-Glutamyl Cycle
- H2O + GSH -> L-Glutamate + Cys-Gly in the cytosol. glutathione hydralase (periplasmic) (EC 2.3.2.2, 3.4.11.4), no gene assigned.

Chorismate Synthesis; Phenylalanine Synthesis
- Chorismate -> Prephenate in the cytosol. Chorismate pyruvatemutase (EC 5.4.99.5), no gene assigned.

CO2 Uptake, Carboxysome
- CO2 + H2O -> H + H2CO3 in the cytosol. Carbonic acid hydro-lyase (EC 4.2.1.1), encoded by mmp1299 or mmp0049.

LOS Core Oligosaccharide Biosynthesis
- H2O + D-Glycero-D-manno-heptose1-7-bisphosphate -> H + Phosphate + D-Glycero-D-manno-heptose1-phosphate in the cytosol. D-glycero-D-manno-heptose 1,7-bisphosphate phosphatase (EC 3.1.-.-), encoded by mmp0359 and mmp1170 and mmp0590.

Threonine Degradation; Glycine Biosynthesis
- L-Threonine + NAD -> H + NADH + L-2-Amino-acetoacetate in the cytosol. L-Threonine:NAD+ oxidoreductase (EC 1.1.1.103), no gene assigned.
- L-Threonine -> Glycine + Acetaldehyde in the cytosol. L-Threonine acetaldehyde-lyase (EC 4.1.2.5), no gene assigned.

Inorganic Sulfur Assimilation
- H2O + Adenosine_3-5-bisphosphate -> H + Phosphate + AMP in the cytosol. Adenosine 3',5'-bisphosphate 3'(2')-phosphohydrolase (EC 3.1.3.7), no gene assigned.

Glycine and Serine Utilization; Threonine Degradation; Glycine Biosynthesis
- CoA + L-2-Amino-acetoacetate -> Acetyl-CoA + Glycine in the cytosol. Succinyl-CoA:glycine C-succinyl-transferase(decarboxylating) (EC 2.3.1.29, 2.3.1.37), encoded by mmp1574.

KDO2-Lipid A Biosynthesis
- UDP-N-acetylglucosamine + HMA -> ACP + UDP-3-O-beta-hydroxymyristoyl-N-acetylglucosamine in the cytosol. (R)-3-Hydroxytetradecanoly-[acyl-carrier-protein]:UDP-N-acetyl- (EC 2.3.1.129), encoded by mmp0350.
- D-Ribulose5-phosphate -> D-Arabinose5-phosphate in the cytosol. D-Arabinose-5-phosphate ketol-isomerase (EC 5.3.1.13), encoded by mmp1016.

Polyamine Metabolism; Arginine and Ornithine Degradation
- H + Ornithine -> CO2 + Putrescine in the cytosol. L-Ornithine carboxy-lyase (EC 4.1.1.17), no gene assigned.

Glutathione: Redox Cycle
- H + NADPH + Oxidized_glutathione -> NADP + 2 GSH in the cytosol. glutathione:NADP+ oxidoreductase (EC 1.6.4.2, 1.8.1.7), encoded by mmp1332.

LOS core oligosaccharide biosynthesis
- UDP-glucose + inner_core_oligosaccharide_lipid_A -> UDP + glucosyl-inner_core_oligosaccharide_lipid_A in the cytosol. glucosyltransferase I (LPS core synthesis) (EC 2.4.1.-), encoded by mmp1293.

Triacylglycerol Metabolism
- H + Octadecanoate (n-C18:0) + 2-octadecanoyl-sn-glycerol_3-phosphate -> H2O + 1_2-dioctadecanoyl-sn-glycerol_3-phosphate in the cytosol. Phospholipase A1 (phosphatidate, n-C18:0) (periplasm) (EC 3.1.1.32), encoded by mmp0276.

Coenzyme B12 Biosynthesis; Heme and Siroheme Biosynthesis
- Adenosylcobinamide-GDP + alpha-Ribazole -> GMP + Calomide in the cytosol. Adenosylcobalamin 5'-phosphate synthase (EC 2.7.8.26), encoded by mmp0938.

Threonine Degradation; Arginine and Ornithine Degradation
- Ornithine -> H + NH3 + L-Proline in the cytosol. L-Ornithine ammonia-lyase(cyclizing) (EC 4.3.1.12), no gene assigned.

Glutathione Biosynthesis
- ATP + L-Glutamate + L-Cysteine -> H + Phosphate + ADP + gamma-Glutamylcysteine in the cytosol. L-Glutamate:L-cysteine gamma-ligase (ADP-forming) (EC 6.3.2.2), encoded by mmp0437.
- ATP + Glycine + gamma-Glutamylcysteine -> H + Phosphate + ADP + GSH in the cytosol. gamma-L-Glutamyl-L-cysteine:glycine ligase (ADP-forming) (EC 6.3.2.3), encoded by mmp1600.

Pyruvate Metabolism I: Anaplerotic Reactions, PEP
- ATP + H2CO3 + Pyruvate -> H + Phosphate + Oxaloacetate + ADP in the cytosol. Pyruvate:carbon-dioxide ligase (ADP-forming) (EC 6.4.1.1), encoded by mmp0340 and mmp0341.

Cysteine Biosynthesis
- Reduced thioredoxin + APS -> Oxidized thioredoxin + Sulfite + AMP in the cytosol. APSPTi (EC 1.8.4.10), encoded by mmp1681.

Formate Hydrogenase
- CoA + Pyruvate -> Acetyl-CoA + Formate in the cytosol. Acetyl-CoA:formate C-acetyltransferase (EC 2.3.1.54), encoded by mmp0580.

Glycolysis
- ADP + (2R,3S,4R,5R)-2,3,4,5,6-pentahydroxyhexanal <-> D-glucose-6-phosphate + AMP in the cytosol. ADP:D-glucose 6-phosphotransferase (EC 2.7.1.147), encoded by mmp1296.
- ADP + D-fructose-6-phosphate <-> D-fructose-1_6-bisphosphate + AMP in the cytosol. ADP:D-fructose-6-phosphate 1-phosphotransferase (EC 2.7.1.146), encoded by mmp1296.

Arginine and Ornithine Degradation
- H + L-Arginine -> CO2 + Agmatine in the cytosol. Arginine carboxy-lyase (EC 4.1.1.19), encoded by mmp1582.

Tryptophan Catabolism; Pyruvate Metabolism II: Acetyl-CoA, Acetogenesis from Pyruvate
- CoA + NAD + Acetaldehyde <-> H + Acetyl-CoA + NADH in the cytosol. acetaldehyde:NAD+ oxidoreductase (CoA-acetylating) (EC 1.2.1.10), encoded by mmp1423.

Sulfur Assimilation
- 3 H2O + NAD + H2S -> 2 H + Sulfite + NADH + 2 H2 in the cytosol. Dsr-LP, no gene assigned.

Glycolate, Glyoxylate Interconversions
- H2O + NAD + Glycolaldehyde <-> 2 H + NADH + Glycolate in the cytosol. glycolaldehyde:NAD+ oxidoreductase (EC 1.2.1.21), no gene assigned.
- NAD + Glycolate <-> H + NADH + Glyoxalate in the cytosol. Glycolate:NAD+ oxidoreductase (EC 1.1.1.26, 1.1.1.29), no gene assigned.

Serine-Glyoxylate Cycle
- L-Alanine + Glyoxalate <-> Glycine + Pyruvate in the cytosol. L-Alanine:glyoxylate aminotransferase (EC 2.6.1.44), no gene assigned.